Pyrimidine metabolism in Anaeromassilibacillus senegalensis
Subsystem of 1673717.0 (lanl/friendlyNets), a genome-scale metabolic model of Anaeromassilibacillus senegalensis. It holds 56 reactions and 31 genes.
The model file names no subsystems; reactions are grouped by the subsystem or pathway that their identifiers have in BiGG, VMH, KEGG or MetaCyc, so a group may be only a fragment of its pathway.

1. ATP:CMP phosphotransferase, EC 2.7.4.14, 2.7.4.25
   ATP + CMP + H+ <=> ADP + CDP  (cytosol)
   Genes: WP_050698532.1 or WP_050696878.1 or WP_050697446.1 or WP_050698150.1

2. ATP:CDP phosphotransferase, EC 2.7.4.6
   ATP + CDP => ADP + CTP  (cytosol)

3. 2'-Deoxyuridine 5'-triphosphate:oxydized-thioredoxin 2'-oxidoreductase, EC 1.17.4.2
   trdrd + CTP => trdox + H2O + dCTP  (cytosol)
   Genes: WP_050697052.1 or WP_074017523.1 or WP_074017386.1

4. dCTP:cytidine 5'-phosphotransferase, EC 2.7.1.48
   dCTP + Cytidine <=> CMP + H+ + dCDP  (cytosol)
   Genes: WP_195891795.1 or WP_050698826.1

5. ATP:dCMP phosphotransferase, EC 2.7.4.14, 2.7.4.25
   dCMP + ATP + H+ <=> dCDP + ADP  (cytosol)
   Genes: WP_050698532.1 or WP_050696878.1 or WP_050697446.1 or WP_050698150.1

6. dCTP:uridine 5'-phosphotransferase, EC 2.7.1.48
   Uridine + dCTP <=> H+ + UMP + dCDP  (cytosol)
   Genes: WP_195891795.1 or WP_050698826.1

7. dATP:uridine 5'-phosphotransferase, EC 2.7.1.48
   dATP + Uridine <=> dADP + H+ + UMP  (cytosol)
   Genes: WP_195891795.1 or WP_050698826.1

8. Uridine 5'-monophosphate phosphohydrolase, EC 3.1.3.5
   H2O + UMP => Phosphate + Uridine  (cytosol)
   Genes: WP_050697800.1

9. dTTP:uridine 5'-phosphotransferase, EC 2.7.1.48
   Uridine + TTP => H+ + UMP + dTDP  (cytosol)
   Genes: WP_195891795.1 or WP_050698826.1

10. dGTP:uridine 5'-phosphotransferase, EC 2.7.1.48
   dGTP + Uridine <=> H+ + UMP + dGDP  (cytosol)
   Genes: WP_195891795.1 or WP_050698826.1

11. ATP:UMP phosphotransferase, EC 2.7.4.14, 2.7.4.22, 2.7.4.4
   ATP + H+ + UMP <=> ADP + UDP  (cytosol)
   Genes: WP_050698305.1

12. dUTP:uridine 5'-phosphotransferase, EC 2.7.1.48
   Uridine + dUTP <=> H+ + UMP + dUDP  (cytosol)
   Genes: WP_195891795.1 or WP_050698826.1

13. ITP:uridine 5'-phosphotransferase, EC 2.7.1.48
   ITP + Uridine <=> H+ + IDP + UMP  (cytosol)
   Genes: WP_195891795.1 or WP_050698826.1

14. ITP:cytidine 5'-phosphotransferase, EC 2.7.1.48
   ITP + Cytidine <=> IDP + CMP + H+  (cytosol)
   Genes: WP_195891795.1 or WP_050698826.1

15. dUTP:cytidine 5'-phosphotransferase, EC 2.7.1.48
   dUTP + Cytidine <=> dUDP + CMP + H+  (cytosol)
   Genes: WP_195891795.1 or WP_050698826.1

16. ATP:dUMP phosphotransferase, EC 2.7.4.4, 2.7.4.9
   ATP + H+ + dUMP <=> ADP + dUDP  (cytosol)
   Genes: WP_050697686.1

17. dGTP:cytidine 5'-phosphotransferase, EC 2.7.1.48
   dGTP + Cytidine <=> CMP + H+ + dGDP  (cytosol)
   Genes: WP_195891795.1 or WP_050698826.1

18. ATP:dTMP phosphotransferase, EC 2.7.4.12, 2.7.4.13, 2.7.4.9
   ATP + H+ + dTMP <=> ADP + dTDP  (cytosol)
   Genes: WP_050697686.1

19. ATP:dTDP phosphotransferase, EC 2.7.4.6
   ATP + dTDP => ADP + TTP  (cytosol)

20. dTTP:cytidine 5'-phosphotransferase, EC 2.7.1.48
   TTP + Cytidine => CMP + H+ + dTDP  (cytosol)
   Genes: WP_195891795.1 or WP_050698826.1

21. UTP:uridine 5'-phosphotransferase, EC 2.7.1.48
   UTP + Uridine => UDP + H+ + UMP  (cytosol)
   Genes: WP_195891795.1 or WP_050698826.1

22. Uridine:phosphate alpha-D-ribosyltransferase, EC 2.4.2.2, 2.4.2.3
   Phosphate + Uridine <=> Uracil + Ribose 1-phosphate  (cytosol)
   Genes: WP_050697654.1

23. UMP:diphosphate phospho-alpha-D-ribosyltransferase, EC 2.4.2.9
   Uracil + PRPP => PPi + H+ + UMP  (cytosol)
   Genes: WP_050698508.1

24. deoxyuridine:orthophosphate 2-deoxy-D-ribosyltransferase, EC 2.4.2.1, 2.4.2.23, 2.4.2.3
   Phosphate + Deoxyuridine <=> Uracil + deoxyribose-1-phosphate  (cytosol)
   Genes: WP_050697647.1 or WP_050697654.1

25. thymidine:phosphate deoxy-alpha-D-ribosyltransferase, EC 2.4.2.2, 2.4.2.4
   Thymidine + Phosphate <=> Thymine + deoxyribose-1-phosphate  (cytosol)
   Genes: WP_050697654.1

26. Cytidine:orthophosphate alpha-D-ribosyltransferase, EC 2.4.2.2
   Phosphate + Cytidine <=> Cytosine + Ribose 1-phosphate  (cytosol)
   Genes: WP_050697654.1

27. GTP:uridine 5'-phosphotransferase, EC 2.7.1.48
   GTP + Uridine => GDP + H+ + UMP  (cytosol)
   Genes: WP_195891795.1 or WP_050698826.1

28. ATP:uridine 5'-phosphotransferase, EC 2.7.1.48
   ATP + Uridine => ADP + H+ + UMP  (cytosol)
   Genes: WP_195891795.1 or WP_050698826.1

29. dATP:cytidine 5'-phosphotransferase, EC 2.7.1.48
   dATP + Cytidine <=> CMP + H+ + dADP  (cytosol)
   Genes: WP_195891795.1 or WP_050698826.1

30. NADPH:oxidized-thioredoxin oxidoreductase, EC 1.6.4.5, 1.8.1.9
   NADPH + H+ + trdox <=> NADP + trdrd  (cytosol)
   Genes: WP_050698730.1

31. 2'-Deoxyuridine 5'-triphosphate:oxydized-thioredoxin 2'-oxidoreductase, EC 1.17.4.2
   UTP + trdrd => H2O + dUTP + trdox  (cytosol)
   Genes: WP_050697052.1 or WP_074017523.1 or WP_074017386.1

32. dUTP nucleotidohydrolase, EC 3.6.1.19, 3.6.1.23
   H2O + dUTP => PPi + 2 H+ + dUMP  (cytosol)
   Genes: WP_050696904.1

33. 2'-Deoxyuridine 5'-monophosphate phosphohydrolase, EC 3.1.3.5
   H2O + dUMP => Phosphate + Deoxyuridine  (cytosol)
   Genes: WP_050697800.1

34. ATP:deoxyuridine 5'-phosphotransferase, EC 2.7.1.21
   Deoxyuridine + ATP => ADP + H+ + dUMP  (cytosol)
   Genes: WP_050698552.1

35. 5,10-Methylenetetrahydrofolate:dUMP C-methyltransferase, EC 2.1.1.45
   5-10-Methylenetetrahydrofolate + dUMP => dTMP + Dihydrofolate  (cytosol)

36. Thymidylate 5'-phosphohydrolase, EC 3.1.3.35, 3.1.3.5
   dTMP + H2O => Phosphate + Thymidine  (cytosol)
   Genes: WP_050697800.1

37. ATP:thymidine 5'-phosphotransferase, EC 2.7.1.21
   ATP + Thymidine => ADP + H+ + dTMP  (cytosol)
   Genes: WP_050698552.1

38. CTP diphosphohydrolase (diphosphate-forming), EC 3.6.1.-, 3.6.1.65, 3.6.1.8
   H2O + CTP => PPi + CMP + 2 H+  (cytosol)
   Genes: WP_050698443.1

39. 2'-Deoxycytidine 5'-monophosphate phosphohydrolase, EC 3.1.3.-, 3.1.3.5
   H2O + dCMP => Deoxycytidine + Phosphate  (cytosol)
   Genes: WP_050697800.1

40. Deoxycytidine aminohydrolase, EC 3.5.4.14, 3.5.4.5
   H2O + H+ + Deoxycytidine => NH3 + Deoxyuridine  (cytosol)
   Genes: WP_050699129.1 or WP_050697653.1

41. dCMP aminohydrolase, EC 3.5.4.12
   H2O + H+ + dCMP => dUMP + NH3  (cytosol)
   Genes: WP_050697308.1

42. (S)-Dihydroorotate amidohydrolase, EC 3.5.2.3
   S-Dihydroorotate + H2O <=> N-Carbamoyl-L-aspartate + H+  (cytosol)
   Genes: WP_050699455.1

43. Cytidine-5'-monophosphate phosphohydrolase, EC 3.1.3.5, 3.1.3.91
   H2O + CMP => Phosphate + Cytidine  (cytosol)
   Genes: WP_050697800.1

44. GTP:cytidine 5'-phosphotransferase, EC 2.7.1.-, 2.7.1.48
   GTP + Cytidine => GDP + CMP + H+  (cytosol)
   Genes: WP_195891795.1 or WP_050698826.1

45. ATP:cytidine 5'-phosphotransferase, EC 2.7.1.-, 2.7.1.213, 2.7.1.48
   ATP + Cytidine => ADP + CMP + H+  (cytosol)
   Genes: WP_195891795.1 or WP_050698826.1

46. UTP:cytidine 5'-phosphotransferase, EC 2.7.1.48
   UTP + Cytidine => UDP + CMP + H+  (cytosol)
   Genes: WP_195891795.1 or WP_050698826.1

47. Cytidine aminohydrolase, EC 3.5.4.5
   H2O + H+ + Cytidine => NH3 + Uridine  (cytosol)
   Genes: WP_050699129.1 or WP_050697653.1

48. hydrogen-carbonate:L-glutamine amido-ligase (ADP-forming, carbamate-phosphorylating), EC 6.3.5.5
   H2O + 2 ATP + L-Glutamine + H2CO3 => 2 ADP + Phosphate + L-Glutamate + 2 H+ + Carbamoylphosphate  (cytosol)
   Genes: WP_050698219.1 and WP_050698220.1

49. Carbamoyl-phosphate:L-aspartate carbamoyltransferase, EC 2.1.3.2
   L-Aspartate + Carbamoylphosphate => Phosphate + H+ + N-Carbamoyl-L-aspartate  (cytosol)
   Genes: WP_154666490.1

50. (S)-dihydroorotate:NAD+ oxidoreductase, EC 1.3.1.14, 1.3.3.2
   NAD + S-Dihydroorotate <=> NADH + H+ + Orotate  (cytosol)
   Genes: WP_050698784.1 or WP_050698783.1

51. Orotidine-5'-phosphate:diphosphate phospho-alpha-D-ribosyl-transferase, EC 2.4.2.10
   Orotate + PRPP => PPi + H+ + Orotidylic acid  (cytosol)
   Genes: WP_050697826.1

52. orotidine-5'-phosphate carboxy-lyase (UMP-forming), EC 4.1.1.23
   Orotidylic acid + H+ => UMP + CO2  (cytosol)
   Genes: WP_050698785.1

53. ATP:UDP phosphotransferase, EC 2.7.4.6
   ATP + UDP => ADP + UTP  (cytosol)

54. Uridine triphosphate pyrophosphohydrolase, EC 3.6.1.19, 3.6.1.8
   H2O + UTP => PPi + 2 H+ + UMP  (cytosol)
   Genes: WP_050698443.1

55. UTP:L-glutamine amido-ligase (ADP-forming), EC 6.3.4.2
   H2O + ATP + L-Glutamine + UTP => ADP + Phosphate + L-Glutamate + CTP + 2 H+  (cytosol)
   Genes: WP_050698816.1

56. UTP:ammonia ligase(ADP-forming), EC 6.3.4.2
   ATP + NH3 + UTP => ADP + Phosphate + CTP + 2 H+  (cytosol)
   Genes: WP_050698816.1

Genes: WP_050698532.1, WP_050696878.1, WP_050697446.1, WP_050698150.1, WP_195891795.1, WP_050698826.1, WP_050697800.1, WP_050697052.1, WP_074017523.1, WP_074017386.1, WP_050698785.1, WP_050697308.1, WP_050697826.1, WP_050699455.1, WP_050698443.1, WP_050697654.1, WP_050698552.1, WP_050698508.1, WP_050698816.1, WP_154666490.1, WP_050698219.1, WP_050698220.1, WP_050698784.1, WP_050698783.1, WP_050697686.1, WP_050699129.1, WP_050697653.1, WP_050698305.1, WP_050697647.1, WP_050696904.1, WP_050698730.1